ethylene glycol biosynthesis (engineered) in an organism or community that the file does not name
Subsystem of Rectum.out.p_ctg.gfa.seq.fa.len.linear.fa.bin.1271 (ParkinsonLab/ChickenGIT_modeling), a genome-scale metabolic model of an organism or community that the file does not name. It holds 4 reactions and 1 gene.

1. Ethanol:NADP+ oxidoreductase, EC 1.1.1.2
   NADP + Ethanol ⇌ H+ + Acetaldehyde + NADPH  (cytosol)
   Genes: sequence_1_1242958_1241729

2. Glycerol:NADP+ oxidoreductase, EC 1.1.1.2
   NADP + Glycerol ⇌ H+ + NADPH + D-Glyceraldehyde  (cytosol)
   Genes: sequence_1_1242958_1241729

3. indole-3-ethanol:NADP+ oxidoreductase, EC 1.1.1.2
   NADP + Tryptophol ⇌ H+ + NADPH + Indoleacetaldehyde  (cytosol)
   Genes: sequence_1_1242958_1241729

4. 6-Hydroxyhexanoate:NADP+ oxidoreductase, EC 1.1.1.2
   NADP + 6-Hydroxyhexanoate ⇌ H+ + NADPH + 6-Oxohexanoate  (cytosol)
   Genes: sequence_1_1242958_1241729